One subsystem of blankName (saracardoso/Metabolic_Models), a genome-scale metabolic model of Homo sapiens: 32 reactions and 48 genes.

reaction | equation | compartment | EC | gene rule | PMID
MAR00712 | isocitrate + NADP+ -> AKG + CO2 + NADPH | peroxisome | 1.1.1.42 | IDH1 or IDH2 | 15173171, 10521434
MAR03992 | 2 ferricytochrome B5 + NADH <-> 2 ferrocytochrome B5 + H+ + NAD+ | cytosol | 1.6.2.2 | CYB5R4 or CYB5R3 or CYB5R1 or CYB5R2 or CYB5R5 | 2500149, 6841358, 7294831, 8143727
MAR04228 | 3-hydroxyanthranilate + O2 -> 2-amino-3-carboxymuconate semialdehyde + H+ | cytosol | 1.13.11.6 | HAAO | 12007609
MAR04263 | H2O + NAD+ -> AMP + 2 H+ + nicotinamide D-ribonucleotide | cytosol | 3.6.1.22 | NUDT12 | - Closed in the default model.
MAR04259 | H2O + nicotinamide D-ribonucleotide -> H+ + NH3 + nicotinate ribonucleotide | cytosol | 3.5.1.42 | - | 7021549
MAR04252 | H2O + nicotinate ribonucleotide -> nicotinate D-ribonucleoside + Pi | cytosol | 3.1.3.5 | ACP3 or NT5C2 or NT5C1A or NT5C3A or NT5C or NT5E or NT5C3B or RBAK or NT5C1B or NT5M or NT5C1B-RDH14 | 11690631, 17405878, 6284244, 7999131
MAR04253 | ATP + nicotinate D-ribonucleoside -> ADP + H+ + nicotinate ribonucleotide | cytosol | - | NMRK2 or NMRK1 | -
MAR04254 | H+ + nicotinate + PRPP <-> nicotinate ribonucleotide + PPi | cytosol | 2.4.2.11 | NAPRT | 17604275
MAR04257 | ATP + H+ + nicotinate ribonucleotide -> deamido-NAD + PPi | cytosol | 2.7.7.1, 2.7.7.18 | NMNAT2 or NMNAT3 or NMNAT1 | - Closed in the default model.
MAR04255 | deamido-NAD + H2O -> AMP + 2 H+ + nicotinate ribonucleotide | cytosol | 3.6.1.22, 3.6.1.9 | NUDT12 or ENPP3 or ENPP1 | 11579996, 11946484 Closed in the default model.
MAR04260 | ATP + deamido-NAD + glutamine + H2O -> AMP + glutamate + H+ + NAD+ + PPi | cytosol | 6.3.5.1 | NADSYN1 | 11947665, 12547821, 2107886 Closed in the default model.
MAR04261 | ATP + deamido-NAD + NH3 -> AMP + NAD+ + PPi | cytosol | 6.3.5.1 | NADSYN1 | - Closed in the default model.
MAR04662 | nicotinate D-ribonucleoside + Pi -> H+ + nicotinate + ribose-1-phosphate | cytosol | 2.4.2.1 | PNP | 2301, 37803
MAR08791 | H+ + nicotinamide + ribose-1-phosphate <-> nicotinamide ribonucleoside + Pi | cytosol | 2.4.2.1 | PNP | -
MAR04265 | ATP + nicotinamide ribonucleoside -> ADP + H+ + nicotinamide D-ribonucleotide | cytosol | 2.7.1.22 | NMRK2 or NMRK1 | -
MAR04262 | nicotinamide D-ribonucleotide + PPi <-> H+ + nicotinamide + PRPP | cytosol | 2.4.2.12 | NAMPT | 12555668, 1443581, 14612543, 4344987, 6176238
MAR07676 | nicotinamide + SAM -> 1-methylnicotinamide + SAH | cytosol | 2.1.1.1 | NNMT | -
MAR04251 | 2 H+ + PRPP + quinolinate -> CO2 + nicotinate ribonucleotide + PPi | cytosol | 2.4.2.19 | QPRT | 17868694 Closed in the default model.
MAR04264 | H2O + nicotinamide D-ribonucleotide -> nicotinamide ribonucleoside + Pi | cytosol | 3.1.3.5 | ACP3 or NT5C2 or NT5C1A or NT5C3A or NT5C or NT5E or NT5C3B or NT5C1B or NT5M or NT5C1B-RDH14 | - Closed in the default model.
Nicotinamide-Nucleotide Adenylyltransferase | ATP + H+ + nicotinamide D-ribonucleotide -> NAD+ + PPi | cytosol | 2.7.4.6 | NMNAT2 or NMNAT3 | -
MAR04267 | ATP + H+ + nicotinamide D-ribonucleotide -> NAD+ + PPi | mitochondria | 2.7.7.1 | NMNAT2 or NMNAT3 or NMNAT1 | - Closed in the default model.
MAR04269 | ATP + NAD+ -> ADP + H+ + NADP+ | cytosol | 2.7.1.23 | NADK or NADK2 | 11594753
MAR04270 | H2O + NADP+ -> NAD+ + Pi | cytosol | 3.1.3.2 | ACP3 or ACP5 or ACP4 or ACP1 or PXYLP1 or ACP6 or ACP7 | - Closed in the default model.
MAR04276 | ATP + H+ + nicotinate ribonucleotide -> deamido-NAD + PPi | nucleus | 2.7.7.1 | NMNAT1 | - Closed in the default model.
MAR04278 | ATP + deamido-NAD + NH3 -> AMP + NAD+ + PPi | nucleus | 6.3.5.1 | NADSYN1 | - Closed in the default model.
MAR07142 | H2O + NAD+ -> ADP-ribose + H+ + nicotinamide | extracellular | 3.2.2.5 | CD38 or BST1 | - Closed in the default model.
MAR07143 | H2O + NAD+ -> ADP-ribose + H+ + nicotinamide | cytosol | 3.2.2.5 | CD38 or BST1 | -
MAR07623 | [protein]-L-arginine + NAD+ -> [protein]-omega-N-(ADP-D-ribosyl)-L-arginine + H+ + nicotinamide | cytosol | 2.4.2.31 | SIRT6 or ART4 or ART1 or ART3 or ART5 | - Closed in the default model.
MAR07625 | [protein]-L-arginine + H2O + NAD+ -> [protein] + H+ + N(omega)-(ADP-D-ribosyl)-L-arginine + nicotinamide | cytosol | 2.4.2.31 | SIRT6 or ART4 or ART1 or ART3 or ART5 | - Closed in the default model.
MAR07627 | H2O + NADP+ -> ADP-ribose-2-phosphate + H+ + nicotinamide | cytosol | 3.2.2.5 | CD38 or BST1 | - Closed in the default model.
MAR08788 | H2O + NADP+ -> ADP-ribose-2-phosphate + H+ + nicotinamide | extracellular | 3.2.2.5 | CD38 or BST1 | -
MAR08790 | ATP + H+ + nicotinamide D-ribonucleotide -> NAD+ + PPi | nucleus | 2.7.7.1 | NMNAT1 | - Closed in the default model.

Genes: IDH1, IDH2, CYB5R4, CYB5R3, CYB5R1, CYB5R2, CYB5R5, HAAO, QPRT, ACP3, NT5C2, NT5C1A, NT5C3A, NT5C, NT5E, NT5C3B, RBAK, NT5C1B, NT5M, NT5C1B-RDH14, NMRK2, NMRK1, NAPRT, NUDT12, ENPP3, ENPP1, NMNAT2, NMNAT3, NMNAT1, NADSYN1, NAMPT, NADK, NADK2, ACP5, ACP4, ACP1, PXYLP1, ACP6, ACP7, PNP, CD38, BST1, SIRT6, ART4, ART1, ART3, ART5, NNMT

Subsystem: Nicotinate and nicotinamide metabolism